AGORA 1.03 Bifidobacterium dentium ATCC 27678: Oxidative phosphorylation
Organism: Bifidobacterium dentium ATCC 27678
3 reactions and 2 genes.

1. cytochrome-c oxidase (2 protons)
   2 Ferrocytochrome C + 2 H+ + 0.5 O2 → 2 Ferricytochrome c + H2O  (cytosol)
   Genes: 6666666.58910.peg.2183

2. cytochrome-c oxidase (H+/e- = 2), EC 1.9.3.1
   2 Ferrocytochrome C [cytosol] + 6 H+ [cytosol] + 0.5 O2 [cytosol] → 2 Ferricytochrome c [cytosol] + H2O [cytosol] + 4 H+ [extracellular space]
   Genes: 6666666.58910.peg.2183

3. Inorganic Diphosphatase, EC 3.6.1.1
   H2O + Diphosphate → H+ + 2 phosphate  (cytosol)
   Genes: 6666666.58910.peg.1024

Genes: 6666666.58910.peg.2183, 6666666.58910.peg.1024